One subsystem of Gut microbiome atlas model msp_0399, a genome-scale metabolic model of Faecalibacterium prausnitzii 5 (metagenomic species pangenome msp_0399): 3 reactions.
The model file names no subsystems; reactions are grouped by the subsystem or pathway that their identifiers have in BiGG, VMH, KEGG or MetaCyc, so a group may be only a fragment of its pathway.

reaction | equation | compartment | EC | gene rule | PMID
myo-Inositol 1-phosphate phosphahydrolase | H2O + Inositol 1-phosphate -> Phosphate + H+ + L-Inositol | cytosol | 3.1.3.25 | - | -
myo-Inositol 4-phosphate phosphahydrolase | H2O + Inositol 4-phosphate -> Phosphate + H+ + L-Inositol | cytosol | 3.1.3.25 | - | -
5-Dehydro-2-deoxy-D-glyconate-6-phosphate | Glycerone-phosphate + 3-Oxopropanoate -> DKHP | cytosol | 4.1.2.29, 4.1.2.13 | - | -

Subsystem: Inositol phosphate metabolism